Inorganic Ion Transport and Metabolism in an organism or community that the file does not name
Subsystem of bin31.mdl (vicru93/Community-scale-metabolic-modelling-in-AD), a genome-scale metabolic model of an organism or community that the file does not name. It holds 11 reactions and 8 genes.
The model file names no subsystems; reactions are grouped by the subsystem or pathway that their identifiers have in BiGG, VMH, KEGG or MetaCyc, so a group may be only a fragment of its pathway.

1. Cadmium-translocating P-type ATPase (rxn05516_c0), EC 3.6.3.3, 3.6.3.46
   H2O [cytosol] + ATP [cytosol] + Cd2+ [cytosol] -> ADP [cytosol] + Phosphate [cytosol] + H+ [cytosol] + Cd2+ [extracellular space]
   Genes: bin31_IDBA_re-assembly_contigs.fa_assembly.RAST.CDS.1092 and bin31_IDBA_re-assembly_contigs.fa_assembly.RAST.CDS.1262 and bin31_IDBA_re-assembly_contigs.fa_assembly.RAST.CDS.709 and bin31_IDBA_re-assembly_contigs.fa_assembly.RAST.CDS.1319
   MetaNetX MNXR96495

2. zinc transport via ABC system (rxn05150_c0), EC 3.A.1.15.-, 7.2.2.s
   H2O [cytosol] + ATP [cytosol] + Zn2+ [extracellular space] -> ADP [cytosol] + Phosphate [cytosol] + Zn2+ [cytosol] + H+ [cytosol]
   Genes: bin31_IDBA_re-assembly_contigs.fa_assembly.RAST.CDS.535 and bin31_IDBA_re-assembly_contigs.fa_assembly.RAST.CDS.537 and bin31_IDBA_re-assembly_contigs.fa_assembly.RAST.CDS.537_mRNA and bin31_IDBA_re-assembly_contigs.fa_assembly.RAST.CDS.535_mRNA
   Rhea 29796; MetaNetX MNXR105281

3. Mercury (Hg+2) ABC transporter (periplasm) (rxn08715_c0)
   H2O [cytosol] + ATP [cytosol] + Hg2+ [cytosol] -> ADP [cytosol] + Phosphate [cytosol] + H+ [cytosol] + Hg2+ [extracellular space]
   Genes: bin31_IDBA_re-assembly_contigs.fa_assembly.RAST.CDS.1092 and bin31_IDBA_re-assembly_contigs.fa_assembly.RAST.CDS.1262 and bin31_IDBA_re-assembly_contigs.fa_assembly.RAST.CDS.709 and bin31_IDBA_re-assembly_contigs.fa_assembly.RAST.CDS.1319
   MetaNetX MNXR100623

4. ATP phosphohydrolase (ferric-ion-transporting) (rxn05195_c0), EC 3.6.3.30
   H2O [cytosol] + ATP [cytosol] + fe3 [extracellular space] -> ADP [cytosol] + Phosphate [cytosol] + H+ [cytosol] + fe3 [cytosol]
   Rhea 12333; MetaNetX MNXR99525

5. enterobactin Fe(III) binding (spontaneous) (rxn08502_e0)
   Enterobactin + fe3 <-> Fe-enterochlin  (extracellular space)
   MetaNetX MNXR135812

6. nitric oxide transport via diffusion (extracellular to periplasm) (rxn09008_c0)
   NO [cytosol] <-> NO [extracellular space]
   MetaNetX MNXR125235

7. nitrious oxide transport via diffusion (extracellular to periplasm) (rxn08966_c0)
   Nitrous oxide [cytosol] <-> Nitrous oxide [extracellular space]
   MetaNetX MNXR101797

8. nitrite transport in via proton symport, reversible (rxn05625_c0)
   H+ [extracellular space] + Nitrite [extracellular space] -> Nitrite [cytosol] + H+ [cytosol]
   MetaNetX MNXR101984

9. magnesium transport in/out via permease (no H+) (rxn05616_c0), EC 1.A.35.-.-
   Mg [extracellular space] -> Mg [cytosol]
   MetaNetX MNXR101507

10. potassium transport out via proton antiport (rxn05596_c0), EC 2.A.37.-.-
   H+ [cytosol] + K+ [extracellular space] -> H+ [extracellular space] + K+ [cytosol]
   MetaNetX MNXR100939

11. Chloride/proton antiport (rxn08233_c0)
   H+ [cytosol] + 2 Cl- [extracellular space] -> H+ [extracellular space] + 2 Cl- [cytosol]
   MetaNetX MNXR96796

Genes: bin31_IDBA_re-assembly_contigs.fa_assembly.RAST.CDS.1092, bin31_IDBA_re-assembly_contigs.fa_assembly.RAST.CDS.1262, bin31_IDBA_re-assembly_contigs.fa_assembly.RAST.CDS.709, bin31_IDBA_re-assembly_contigs.fa_assembly.RAST.CDS.1319, bin31_IDBA_re-assembly_contigs.fa_assembly.RAST.CDS.535, bin31_IDBA_re-assembly_contigs.fa_assembly.RAST.CDS.537, bin31_IDBA_re-assembly_contigs.fa_assembly.RAST.CDS.537_mRNA, bin31_IDBA_re-assembly_contigs.fa_assembly.RAST.CDS.535_mRNA